Pathway: Phenylalanine metabolism - Yersinia pestis Harbin35
KEGG pathway ypj00360
Organism: Yersinia pestis Harbin35 (Prokaryotes > Bacteria > Enterobacteria > Yersinia)
Genes are placed on KEGG's reference pathway by orthology. The organism may not use every step.
Class: Metabolism > Amino acid metabolism

[Reactions]
Phenylpyruvate <=> L-Phenylalanine. L-Phenylalanine + 2-Oxoglutarate <=> Phenylpyruvate + L-Glutamate (R00694, EC 2.6.1.1, 2.6.1.57, 2.6.1.9). Catalysed by aspartate aminotransferase: aspC (CH55_1131); histidinol-phosphate aminotransferase: hisC (CH55_991); aromatic-amino-acid transaminase: tyrB (CH55_3442).
D-Phenylalanine => Phenylpyruvate. D-Phenylalanine + H2O + Quinone <=> Phenylpyruvate + Ammonia + Hydroquinone (R01374, EC 1.4.5.1). Catalysed by D-amino-acid dehydrogenase: CH55_590.
L-Phenylalanine => 2-Phenylacetamide. L-Phenylalanine + Oxygen <=> 2-Phenylacetamide + CO2 (R00698, EC 1.11.1.21). Catalysed by catalase-peroxidase: katG (CH55_1899).
L-Phenylalanine => Phenethylamine. L-Phenylalanine <=> Phenethylamine + CO2 (R00699, EC 4.1.1.28). Catalysed by aromatic-L-amino-acid/L-tryptophan decarboxylase: CH55_1355.
